AGORA2 Sutterella wadsworthensis 2 1 59BFAA: Tryptophan metabolism
Organism: Sutterella wadsworthensis 2 1 59BFAA
8 reactions and 10 genes.

1. anthranilate phosphoribosyltransferase (ANPRT), EC 2.4.2.18
   anthranilate + 5-Phospho-alpha-D-ribose 1-diphosphate => Diphosphate + N-(5-Phospho-D-ribosyl)anthranilate  (cytosol)
   Genes: 742823.3.961_5.peg

2. phosphoribosylanthranilate isomerase (PRAI), EC 5.3.1.24
   N-(5-Phospho-D-ribosyl)anthranilate <=> 1-(2-Carboxyphenylamino)-1-deoxy-D-ribulose 5-phosphate  (cytosol)
   Genes: 742823.3.962_6.peg

3. 5-(2-Formylethyl)-4,6-dihydroxypicolinate: NADP+ Oxidoreductase (FEDHPNTOR)
   5-(beta-Formylethyl)-4,6-dihydroxypicolinate + H2O + NADP+ <=> 5-(beta-Carboxyethyl)-4,6-dihydroxypicolinate + 2 H+ + NADPH  (cytosol)
   Genes: WP_005436469.1 or HMPREF9465_RS09740

4. 5-(2-Formylethyl)-4,6-dihydroxypicolinate: NAD+ Oxidoreductase (FEDHPOR)
   5-(beta-Formylethyl)-4,6-dihydroxypicolinate + H2O + NAD+ <=> 5-(beta-Carboxyethyl)-4,6-dihydroxypicolinate + 2 H+ + NADH  (cytosol)
   Genes: HMPREF9465_RS09740 or WP_005436469.1

5. N-Formyl-L-Kynurenine Amidohydrolase (FKYNH), EC 3.5.1.9
   N-formyl-L-kynurenine + H2O => L-kynurenine + Formate + H+  (cytosol)
   Genes: HMPREF9465_RS11675

6. tryptophan synthase (indoleglycerol phosphate) (TRPS1), EC 4.2.1.20
   C-(3-Indolyl)-glycerol 3-phosphate + L-serine => Glyceraldehyde 3-phosphate + H2O + L-tryptophan  (cytosol)
   Genes: 742823.3.963_11.peg or 742823.3.964_10.peg

7. (1S,2R)-1-C-(indol-3-yl)glycerol 3-phosphate (TRPS3r), EC 4.2.1.20
   C-(3-Indolyl)-glycerol 3-phosphate <=> Glyceraldehyde 3-phosphate + Indole  (cytosol)
   Genes: (HMPREF9465_RS05000 and HMPREF9465_RS04995) or HMPREF9465_RS03960

8. tryptophan synthase (indole) (TRPS2), EC 4.2.1.122, 4.2.1.20
   Indole + L-serine => H2O + L-tryptophan  (cytosol)
   Genes: (HMPREF9465_RS05000 and HMPREF9465_RS04995) or HMPREF9465_RS03960

Genes: 742823.3.961_5.peg, WP_005436469.1, HMPREF9465_RS09740, HMPREF9465_RS11675, 742823.3.962_6.peg, 742823.3.963_11.peg, 742823.3.964_10.peg, HMPREF9465_RS05000, HMPREF9465_RS04995, HMPREF9465_RS03960